One subsystem of Path2Models BMID000000140349, a genome-scale metabolic model of Neisseria meningitidis (strain alpha14): 20 reactions and 31 genes.
The model assigns no subsystems; reactions are grouped by the KEGG pathway of their KEGG reaction, so a group may be only a fragment of its pathway. Arrows are two-way because the pipeline did not curate directions.

1. D-fructose-1,6-bisphosphate D-glyceraldehyde-3-phosphate-lyase (glycerone-phosphate-forming), EC 4.1.2.13
   D-fructofuranose 1,6-bisphosphate(4-) ⇌ D-glyceraldehyde 3-phosphate + glycerone phosphate  (intracellular)
   Genes: NMO_0297 or MetaCyc_GJMX_300_MONOMER

2. 2-dehydro-3-deoxy-D-gluconate-6-phosphate D-glyceraldehyde-3-phosphate-lyase, EC 4.1.2.-, 4.1.2.14
   pyruvate + D-glyceraldehyde 3-phosphate ⇌ 2-dehydro-3-deoxy-6-phosphonato-D-gluconate(3-)  (intracellular)
   Genes: NMO_1236 or MetaCyc_GJMX_1226_MONOMER

3. 6-Phospho-D-gluconate hydro-lyase(2-dehydro-3-deoxy-6-phospho-D-gluconate-forming), EC 4.2.1.12
   H2O + 2-dehydro-3-deoxy-6-phosphonato-D-gluconate(3-) ⇌ 6-phosphonatooxy-D-gluconate  (intracellular)
   Genes: NMO_1235 or MetaCyc_GJMX_1225_MONOMER

4. 6-phospho-D-gluconate:NADP+ 2-oxidoreductase (decarboxylating), EC 1.1.1.-, 1.1.1.44
   CO(2) + D-ribulose 5-phosphate(2-) + NADPH ⇌ 6-phosphonatooxy-D-gluconate + NADP(+)  (intracellular)
   Genes: NMO_0001 or MetaCyc_GJMX_1_MONOMER

5. 6-Phospho-D-glucono-1,5-lactone lactonohydrolase, EC 3.1.1.31
   H2O + 6-O-phosphono-D-glucono-1,5-lactone ⇌ H(+) + 6-phosphonatooxy-D-gluconate  (intracellular)
   Genes: NMO_1233 or MetaCyc_GJMX_1223_MONOMER

6. ATP:D-Gluconate 6-phosphotransferase, EC 2.7.1.12
   H(+) + 6-phosphonatooxy-D-gluconate + ADP ⇌ ATP + D-gluconate  (intracellular)
   Genes: NMO_0138 or MetaCyc_GJMX_141_MONOMER

7. D-Glucono-1,5-lactone lactonohydrolase, EC 3.1.1.17
   H2O + D-glucono-1,5-lactone ⇌ H(+) + D-gluconate  (intracellular)

8. D-glucose-6-phosphate:NADP+ 1-oxidoreductase, EC 1.1.1.49
   H(+) + 6-O-phosphono-D-glucono-1,5-lactone + NADPH ⇌ NADP(+) + beta-D-glucose 6-phosphate(2-)  (intracellular)
   Genes: NMO_1234 or MetaCyc_GJMX_1224_MONOMER

9. alpha-D-Glucose 6-phosphate ketol-isomerase, EC 5.1.3.15, 5.3.1.9
   alpha-D-glucose 6-phosphate(2-) ⇌ beta-D-glucose 6-phosphate(2-)  (intracellular)
   Genes: NMO_1230 or NMO_1707

10. Sedoheptulose-7-phosphate:D-glyceraldehyde-3-phosphate glycolaldehyde transferase, EC 2.2.1.1
   sedoheptulose 7-phosphate(2-) + D-glyceraldehyde 3-phosphate ⇌ D-xylulose 5-phosphate(2-) + D-ribose 5-phosphate  (intracellular)
   Genes: NMO_1289 or MetaCyc_GJMX_1277_MONOMER

11. ATP:D-ribose-5-phosphate diphosphotransferase, EC 2.7.6.1
   H(+) + AMP + 5-phosphoribosyl diphosphate ⇌ ATP + D-ribose 5-phosphate  (intracellular)
   Genes: NMO_0752 or MetaCyc_GJMX_756_MONOMER

12. D-ribose-5-phosphate aldose-ketose-isomerase, EC 5.3.1.20, 5.3.1.6
   D-ribulose 5-phosphate(2-) ⇌ D-ribose 5-phosphate  (intracellular)
   Genes: NMO_1332 or MetaCyc_GJMX_1319_MONOMER

13. D-Ribose 1,5-phosphomutase, EC 5.4.2.2, 5.4.2.7
   alpha-D-ribose 1-phosphate(2-) ⇌ D-ribose 5-phosphate  (intracellular)
   Genes: NMO_0678

14. D-Ribulose-5-phosphate 3-epimerase, EC 5.1.3.1
   D-xylulose 5-phosphate(2-) ⇌ D-ribulose 5-phosphate(2-)  (intracellular)
   Genes: NMO_1057 or MetaCyc_GJMX_1054_MONOMER

15. D-Fructose 6-phosphate:D-glyceraldehyde-3-phosphate glycolaldehyde transferase, EC 2.2.1.1
   D-xylulose 5-phosphate(2-) + D-erythrose 4-phosphate(2-) ⇌ D-glyceraldehyde 3-phosphate + beta-D-fructofuranose 6-phosphate(2-)  (intracellular)
   Genes: NMO_1289 or MetaCyc_GJMX_1277_MONOMER

16. sedoheptulose-7-phosphate:D-glyceraldehyde-3-phosphate glyceronetransferase, EC 2.2.1.2
   D-erythrose 4-phosphate(2-) + beta-D-fructofuranose 6-phosphate(2-) ⇌ sedoheptulose 7-phosphate(2-) + D-glyceraldehyde 3-phosphate  (intracellular)
   Genes: NMO_1689 or MetaCyc_GJMX_1685_MONOMER

17. D-Fructose-1,6-bisphosphate 1-phosphohydrolase, EC 3.1.3.11
   H2O + D-fructofuranose 1,6-bisphosphate(4-) ⇌ beta-D-fructofuranose 6-phosphate(2-) + phosphate  (intracellular)
   Genes: NMO_0962 or MetaCyc_GJMX_960_MONOMER

18. alpha-D-Glucose 6-phosphate ketol-isomerase, EC 5.3.1.9
   beta-D-fructofuranose 6-phosphate(2-) ⇌ alpha-D-glucose 6-phosphate(2-)  (intracellular)
   Genes: NMO_1230 or NMO_1707 or MetaCyc_GJMX_1220_MONOMER or MetaCyc_GJMX_1703_MONOMER

19. ATP:D-fructose-6-phosphate 1-phosphotransferase, EC 2.7.1.11
   H(+) + D-fructofuranose 1,6-bisphosphate(4-) + ADP ⇌ ATP + beta-D-fructofuranose 6-phosphate(2-)  (intracellular)
   Genes: NMO_0962

20. ADP:D-fructose-6-phosphate 1-phosphotransferase, EC 2.7.1.146
   H(+) + AMP + D-fructofuranose 1,6-bisphosphate(4-) ⇌ ADP + beta-D-fructofuranose 6-phosphate(2-)  (intracellular)
   Genes: NMO_0962

Subsystem: Pentose phosphate pathway